Chloroalkane and chloroalkene degradation in Fusobacterium hwasookii ChDC F174
Subsystem of 1307442.5 (emmamglass/Bacterial_Pathogens_GENRE_Database), a genome-scale metabolic model of Fusobacterium hwasookii ChDC F174. It holds 3 reactions and 4 genes.
The model file names no subsystems; reactions are grouped by the subsystem or pathway that their identifiers have in BiGG, VMH, KEGG or MetaCyc, so a group may be only a fragment of its pathway.
The model names genes by KEGG entries, such as fhw:RN87_10125. These are probably homologs, not this organism's own genes.

1. Reduced Ferredoxin:Acetylene Oxidoreductase (Atp-Hydrolysing) (rxn06926_c), EC 1.18.6.1
   Ethyne + H2O + ATP + H+ + Reducedferredoxin ⇌ Ethylene + ADP + Phosphate + Oxidizedferredoxin  (cytosol)
   Genes: fhw:RN87_10125 or dwd:DSCW_30950 or taz:TREAZ_1479

2. rxn06890 (rxn06890_c), EC 1.2.1.3
   cis-3-Chloroallyl aldehyde + H2O → cis-3-Chloroacrylic acid + 3 H+  (cytosol)
   Genes: fhw:RN87_05310

3. Chloroacetaldehyde:NAD+ oxidoreductase (rxn03598_c), EC 1.2.1.-, 1.2.1.3
   2-Chloroethanal + H2O + NAD ⇌ Chloroacetic acid + NADH + 2 H+  (cytosol)
   Genes: fhw:RN87_05310